One subsystem of Model Exported from COBRA Toolbox (emilpaulitz/PCM), a genome-scale metabolic model of an organism or community that the file does not name: 3 reactions and 9 genes.

1. RuBisCO, EC 4.1.1.39
   O2, oxygen + Ribulose 1,5-bisphosphate + 3 rubisco carboxylation/oxygenation constraint → 2 H+, proton + 3-Phosphoglycerate + 2-Phosphoglycolate  (chloroplast)
   Genes: ((lcl_AYRZ02000001.1_prot_PHT94403.1_2285 or lcl_AYRZ02000004.1_prot_PHT84069.1_1456 or lcl_AYRZ02000005.1_prot_PHT82229.1_1683 or lcl_AYRZ02000006.1_prot_PHT78030.1_456 or rbcL_GeneID:13540226_ribulose) and At1g67090) or ((lcl_AYRZ02000001.1_prot_PHT94403.1_2285 or lcl_AYRZ02000004.1_prot_PHT84069.1_1456 or lcl_AYRZ02000005.1_prot_PHT82229.1_1683 or lcl_AYRZ02000006.1_prot_PHT78030.1_456 or rbcL_GeneID:13540226_ribulose) and At5g38410) or ((lcl_AYRZ02000001.1_prot_PHT94403.1_2285 or lcl_AYRZ02000004.1_prot_PHT84069.1_1456 or lcl_AYRZ02000005.1_prot_PHT82229.1_1683 or lcl_AYRZ02000006.1_prot_PHT78030.1_456 or rbcL_GeneID:13540226_ribulose) and At5g38420) or ((lcl_AYRZ02000001.1_prot_PHT94403.1_2285 or lcl_AYRZ02000004.1_prot_PHT84069.1_1456 or lcl_AYRZ02000005.1_prot_PHT82229.1_1683 or lcl_AYRZ02000006.1_prot_PHT78030.1_456 or rbcL_GeneID:13540226_ribulose) and At5g38430)

2. 2-phosphoglycolate phosphohydrolase, EC 3.1.3.18
   H2O, water + 2-Phosphoglycolate → Orthophosphate + Glycolate  (chloroplast)

3. D-glycerate:NAD+ 2-oxidoreductase, EC 1.1.1.26, 1.1.1.29, 1.1.1.81
   NAD+ + Glycerate ⇌ NADH + Hydroxypyruvate  (chloroplast)
   Note: Imported from aragem model, gpr from Uniprot

Subsystem: MetaCyc:photorespiration III